Organism: Mus musculus
Category: Metabolic
Propagated by homology from PW037773

Summary:
A triglyceride (TG, triacylglycerol, TAG, or triacylglyceride) is an ester derived from glycerol and three fatty acids. Triglycerides are the main constituents of body fat in humans and other animals, as well as vegetable fat. They are also present in the blood to enable the bidirectional transference of adipose fat and blood glucose from the liver, and are a major component of human skin oils. (Wikipedia) De novo biosynthesis of triglycerides is also known as the phosphatidic acid pathway, and it is mainly associated with the liver and adipose tissue. All membrane-localized enzymes are coloured dark green in the image. First, dihydroxyacetone phosphate (or glycerone phosphate) from glycolysis is used by the cytosolic enzyme glycerol-3-phosphate dehydrogenase [NAD(+)] to synthesize sn-glycerol 3-phosphate. Second, the mitochondrial outer membrane enzyme glycerol-3-phosphate acyltransferase esterifies an acyl-group to the sn-1 position of sn-glycerol 3-phosphate to form 1-acyl-sn-glycerol 3-phosphate (lysophosphatidic acid or LPA). The next three steps are localized to the endoplasmic reticulum membrane. The enzyme 1-acyl-sn-glycerol-3-phosphate acyltransferase converts LPA into phosphatidic acid (1,2-diacyl-sn-glycerol 3-phosphate) by esterifying an acyl-group to the sn-2 position of the glycerol backbone. Next, magnesium-dependent phosphatidate phosphatase catalyzes the conversion of phosphatidic acid into diacylglycerol. Last, the enzyme diacylglycerol O-acyltransferase synthesizes triacylglycerol from diacylglycerol and a fatty acyl-CoA.

Reactions among these elements:
1. Dihydroxyacetone phosphate + NADH => Glycerol 3-phosphate + NAD; enzyme: Glycerol-3-phosphate dehydrogenase [NAD(+)], cytoplasmic (Gpd1)
2. Erucoyl-CoA + Glycerol 3-phosphate => Coenzyme A + LysoPA(22:1(13Z)/0:0); enzyme: Glycerol-3-phosphate acyltransferase (Gpam)
3. LysoPA(22:1(13Z)/0:0) + Meadoyl-CoA => Coenzyme A + PA(22:1(13Z)/20:3(5Z,8Z,11Z)); enzyme: 1-Acyl-sn-glycerol-3-phosphate acyltransferase
4. PA(22:1(13Z)/20:3(5Z,8Z,11Z)) + Water => DG(22:1(13Z)/20:3(5Z,8Z,11Z)/0:0) + Phosphate; enzyme: Phosphatidate phosphatase
5. DG(22:1(13Z)/20:3(5Z,8Z,11Z)/0:0) + Eicosadienoyl-CoA => TG(22:1(13Z)/20:3(5Z,8Z,11Z)/20:2(11Z,14Z)) + Coenzyme A; enzyme: Diacylglycerol O-acyltransferase

Proteins:
Glycerol-3-phosphate dehydrogenase [NAD(+)], cytoplasmic (Gpd1, P13707)

Metabolites:
Coenzyme A; DG(22:1(13Z)/20:3(5Z,8Z,11Z)/0:0); Dihydroxyacetone phosphate; Eicosadienoyl-CoA; Erucoyl-CoA; Glycerol 3-phosphate; Hydrogen Ion; LysoPA(22:1(13Z)/0:0); Meadoyl-CoA; NAD; NADH; PA(22:1(13Z)/20:3(5Z,8Z,11Z)); Phosphate; TG(22:1(13Z)/20:3(5Z,8Z,11Z)/20:2(11Z,14Z)); Water

Pathway: De Novo Triacylglycerol Biosynthesis TG(22:1(13Z)/20:3(5Z,8Z,11Z)/20:2(11Z,14Z)) (PW147130)